thiamine salvage IV (yeast) in an organism or community that the file does not name
Subsystem of ecoli_k12 (kshitijtandon/fisabio-gapseq-workshop), a genome-scale metabolic model of an organism or community that the file does not name. It holds 5 reactions and 3 genes.

- ATP + Toxopyrimidine -> H+ + ADP + 4-Amino-5-phosphomethyl-2-methylpyrimidine in the cytosol. ATP:4-amino-5-hydroxymethyl-2-methylpyrimidine 5-phosphotransferase (EC 2.7.1.49), encoded by NP_416606.1. KEGG R03471; MetaNetX MNXR100664.
- H+ + ATP + 4-Amino-5-phosphomethyl-2-methylpyrimidine <-> ADP + 4-Amino-2-methyl-5-diphosphomethylpyrimidine in the cytosol. ATP:4-amino-2-methyl-5-phosphomethylpyrimidine phosphotransferase (EC 2.7.4.7), encoded by NP_416606.1. KEGG R04509; MetaNetX MNXR103045.
- 4-Methyl-5--2-phosphoethyl-thiazole + 4-Amino-2-methyl-5-diphosphomethylpyrimidine -> PPi + Thiamine phosphate in the cytosol. 2-methyl-4-amino-5-hydroxymethylpyrimidine-diphosphate:4-methyl-5-(2-phosphoethyl)-thiazole 2-methyl-4-aminopyridine-5-methenyltransferase (EC 2.5.1.3), encoded by NP_418421.1. KEGG R03223; MetaNetX MNXR104908.
- H+ + 4-Amino-2-methyl-5-diphosphomethylpyrimidine + 2-(2-Carboxy-4-methylthiazol-5-yl)ethyl phosphate -> PPi + CO2 + Thiamine phosphate in the cytosol. thiamine-phosphate diphosphorylase (EC 2.5.1.3), encoded by NP_418421.1.
- ATP + 4-Methyl-5--2-hydroxyethyl-thiazole -> H+ + ADP + 4-Methyl-5--2-phosphoethyl-thiazole in the cytosol. ATP:4-methyl-5-(2-hydroxyethyl)-thiazole 2-phosphotransferase (EC 2.7.1.50), encoded by NP_416607.1. KEGG R04448; MetaNetX MNXR100611.

Genes: NP_418421.1, NP_416606.1, NP_416607.1